One subsystem of Path2Models BMID000000140755, a genome-scale metabolic model of Treponema pallidum subsp. pertenue (strain Samoa D): 12 reactions and 9 genes.
The model assigns no subsystems; reactions are grouped by the KEGG pathway of their KEGG reaction, so a group may be only a fragment of its pathway. Arrows are two-way because the pipeline did not curate directions.

1. D-fructose-1,6-bisphosphate D-glyceraldehyde-3-phosphate-lyase (glycerone-phosphate-forming), EC 4.1.2.13
   D-fructofuranose 1,6-bisphosphate(4-) ⇌ D-glyceraldehyde 3-phosphate + glycerone phosphate  (intracellular)
   Genes: TPESAMD_0662
   KEGG R01068, R01070

2. 2-Phospho-D-glycerate 2,3-phosphomutase, EC 5.4.2.1, 5.4.2.4
   3-phospho-D-glycerate ⇌ 2-phospho-D-glycerate  (intracellular)
   Genes: TPESAMD_0168
   KEGG R01518

3. 2-phospho-D-glycerate hydro-lyase (phosphoenolpyruvate-forming), EC 4.2.1.11
   H2O + phosphoenolpyruvate ⇌ 2-phospho-D-glycerate  (intracellular)
   Genes: TPESAMD_0817
   KEGG R00658

4. ATP:D-fructose-6-phosphate 1-phosphotransferase, EC 2.7.1.11
   H(+) + D-fructofuranose 1,6-bisphosphate(4-) + ADP ⇌ ATP + beta-D-fructofuranose 6-phosphate(2-)  (intracellular)
   Genes: TPESAMD_0108
   KEGG R00756, R04779

5. D-Fructose-1,6-bisphosphate 1-phosphohydrolase, EC 3.1.3.11
   H2O + D-fructofuranose 1,6-bisphosphate(4-) ⇌ beta-D-fructofuranose 6-phosphate(2-) + phosphate  (intracellular)
   Genes: TPESAMD_0108
   KEGG R00762, R04780

6. acetyl-CoA:phosphate acetyltransferase, EC 2.3.1.8
   CoA + acetyl phosphate(2-) ⇌ acetyl-CoA(4-) + phosphate  (intracellular)
   Genes: TPESAMD_0094
   KEGG R00230

7. pyruvate:ferredoxin 2-oxidoreductase (CoA-acetylating), EC 1.2.7.-, 1.2.7.1
   H(+) + CO(2) + reduced ferredoxin + acetyl-CoA(4-) ⇌ CoA + oxidized ferredoxin + pyruvate  (intracellular)
   Genes: TPESAMD_0939
   KEGG R01196

8. ATP:acetate phosphotransferase, EC 2.7.2.1, 2.7.2.15
   acetyl phosphate(2-) + ADP ⇌ acetate + ATP  (intracellular)
   Genes: TPESAMD_0476
   KEGG R00315

9. phosphate:oxaloacetate carboxy-lyase (adding phosphate;phosphoenolpyruvate-forming), EC 4.1.1.31
   H(+) + oxaloacetate + phosphate ⇌ CO(2) + H2O + phosphoenolpyruvate  (intracellular)
   Genes: TPESAMD_0122
   KEGG R00345

10. 5,10-Methylenetetrahydrofolate:glycine hydroxymethyltransferase, EC 2.1.2.1
   (6R)-5,10-methylenetetrahydrofolate + H2O + glycine ⇌ L-serine + (6S)-5,6,7,8-tetrahydrofolate  (intracellular)
   Genes: TPESAMD_0329
   KEGG R00945

11. 5,10-methylenetetrahydromethanopterin:glycine hydroxymethyltransferase, EC 2.1.2.-, 2.1.2.1
   H2O + glycine + 5,10-methylenetetrahydromethanopterin(3-) ⇌ L-serine + 5,6,7,8-tetrahydromethanopterin(3-)  (intracellular)
   Genes: TPESAMD_0329
   KEGG R09099

12. L-Serine:glyoxylate aminotransferase, EC 2.6.1.45
   L-serine + glyoxylate ⇌ glycine + 3-hydroxypyruvate  (intracellular)
   Genes: TPESAMD_0329
   KEGG R00588

Genes: TPESAMD_0662, TPESAMD_0817, TPESAMD_0168, TPESAMD_0108, TPESAMD_0329, TPESAMD_0094, TPESAMD_0476, TPESAMD_0122, TPESAMD_0939

Subsystem: Methane metabolism